# Cardiolipin Biosynthesis CL(18:2(9Z,12Z)/22:5(7Z,10Z,13Z,16Z,19Z)/22:5(4Z,7Z,10Z,13Z,16Z)/20:3(11Z,14Z,17Z)) (SMP0218808)

Organism: Homo sapiens
Category: Metabolite Pathway / Metabolic

## Summary
Cardiolipin (CL) is an important component of the inner mitochondrial membrane where it constitutes about 20% of the total lipid composition. It is essential for the optimal function of numerous enzymes that are involved in mitochondrial energy metabolism (Wikipedia). Cardiolipin biosynthesis occurs mainly in the mitochondria, but there also exists an alternative synthesis route for CDP-diacylglycerol that takes place in the endoplasmic reticulum. This second route may supplement this pathway. All membrane-localized enzymes are coloured dark green in the image. First, dihydroxyacetone phosphate (or glycerone phosphate) from glycolysis is used by the cytosolic enzyme glycerol-3-phosphate dehydrogenase [NAD(+)] to synthesize sn-glycerol 3-phosphate. Second, the mitochondrial outer membrane enzyme glycerol-3-phosphate acyltransferase esterifies an acyl-group to the sn-1 position of sn-glycerol 3-phosphate to form 1-acyl-sn-glycerol 3-phosphate (lysophosphatidic acid or LPA). Third, the enzyme 1-acyl-sn-glycerol-3-phosphate acyltransferase converts LPA into phosphatidic acid (PA or 1,2-diacyl-sn-glycerol 3-phosphate) by esterifying an acyl-group to the sn-2 position of the glycerol backbone. PA is then transferred to the inner mitochondrial membrane to continue cardiolipin synthesis. Fourth, magnesium-dependent phosphatidate cytidylyltransferase catalyzes the conversion of PA into CDP-diacylglycerol. Fifth, CDP-diacylglycerol--glycerol-3-phosphate 3-phosphatidyltransferase synthesizes phosphatidylglycerophosphate (PGP). Sixth, phosphatidylglycerophosphatase and protein-tyrosine phosphatase dephosphorylates PGP to form phosphatidylglycerol (PG). Last, cardiolipin synthase catalyzes the synthesis of cardiolipin by transferring a phosphatidyl group from a second CDP-diacylglycerol to PG. It requires a divalent metal cation cofactor.